(S)-propane-1,2-diol degradation in an organism or community that the file does not name
Subsystem of Fischerella-sp-NIES-3754 (paromita98/RECONSTRUCTION-OF-GENOME-SCALE-METABOLIC-MODEL), a genome-scale metabolic model of an organism or community that the file does not name. It holds 18 reactions and 1 gene.

1. Ethanol:NAD+ oxidoreductase (rxn00543_c0), EC 1.1.1.1
   NAD + Ethanol ⇌ H+ + NADH + Acetaldehyde  (cytosol)
   KEGG R00754; MetaNetX MNXR95725

2. Glycerol:NAD+ oxidoreductase (rxn00763_c0), EC 1.1.1.1
   NAD + Glycerol ⇌ H+ + NADH + D-Glyceraldehyde  (cytosol)
   KEGG R01036; MetaNetX MNXR95709

3. Retinol:NAD+ oxidoreductase (rxn01530_c0), EC 1.1.1.1
   NAD + Retinol ⇌ H+ + NADH + Retinal  (cytosol)
   KEGG R02124; MetaNetX MNXR103439

4. Propane-1,3-diol:NAD+ 1-oxidoreductase (rxn01710_c0), EC 1.1.1.1
   H+ + NADH + Propanal ⇌ NAD + Optal  (cytosol)
   KEGG R02377; MetaNetX MNXR95727

5. Phenylethylalcohol:NAD+ oxidoreductase (rxn01902_c0), EC 1.1.1.1
   NAD + 2-phenylethanol ⇌ H+ + NADH + alpha-Tolualdehyde  (cytosol)
   KEGG R02611; MetaNetX MNXR95722

6. ATP:branched-chain-fatty-acid 1-phosphotransferase (rxn02812_c0), EC 2.7.2.7, 2.7.2.1, 2.7.2.15, 2.7.2.14
   H+ + ATP + Isobutyrate ⇌ ADP + 2-Methylpropionyl phosphate  (cytosol)
   Genes: NZ_AP017305_1_2369224_2368013
   KEGG R04002; MetaNetX MNXR108581

7. 4-Hydroxyphenylethanol:NAD+ oxidoreductase (rxn02996_c0), EC 1.1.1.1
   NAD + Tyrosol ⇌ H+ + NADH + 4-Hydroxyphenylacetaldehyde  (cytosol)
   KEGG R04304; MetaNetX MNXR108795

8. rxn03282 (rxn03282_c0), EC 1.1.1.1
   NAD + 5beta-Cholestane-3alpha,7alpha,26-triol ⇌ H+ + NADH + 3alpha,7alpha-Dihydroxy-5beta-cholestan-26-al  (cytosol)
   KEGG R04805; MetaNetX MNXR109129

9. 3,4-Dihydroxyphenylethyleneglycol:NAD+ oxidoreductase (rxn03333_c0), EC 1.1.1.1
   NAD + 3,4-Dihydroxyphenylethyleneglycol ⇌ H+ + NADH + 3,4-Dihydroxymandelaldehyde  (cytosol)
   KEGG R04880; MetaNetX MNXR94833

10. 3-Methylbutanol:NAD(P) oxidoreductase (rxn03955_c0), EC 1.1.1.1
   NAD + Isoamyl alcohol ⇌ H+ + NADH + 3-Methylbutanal  (cytosol)
   MetaNetX MNXR95720

11. 1-hydroxymethylnaphthalene:NAD+ oxidoreductase (rxn04726_c0), EC 1.1.1.1
   NAD + 1-Naphthalenemethanol ⇌ H+ + NADH + 1-Naphthaldehyde  (cytosol)
   KEGG R06917; MetaNetX MNXR110642

12. (2-naphthyl)methanol:NAD+ oxidoreductase (rxn04736_c0), EC 1.1.1.1
   NAD + (2-Naphthyl)methanol ⇌ H+ + NADH + 2-Naphthaldehyde  (cytosol)
   KEGG R06927; MetaNetX MNXR110652

13. Trichloroethanol:NAD+ oxidoreductase (rxn04908_c0), EC 1.1.1.1
   H+ + NADH + Chloral hydrate → H2O + NAD + Trichloroethanol  (cytosol)
   KEGG R07105; MetaNetX MNXR110813

14. alcophosphamide:NAD+ oxidoreductase (rxn11809_c0), EC 1.1.1.1
   H+ + NADH + Aldophosphamide ⇌ NAD + Alcophosphamide  (cytosol)
   KEGG R08281; MetaNetX MNXR111836

15. 2-phenyl-1,3-propanediol monocarbamate:NAD+ oxidoreductase (rxn11834_c0), EC 1.1.1.1
   NAD + 2-Phenyl-1,3-propanediol monocarbamate ⇌ H+ + NADH + 3-Carbamoyl-2-phenylpropionaldehyde  (cytosol)
   KEGG R08306; MetaNetX MNXR111858

16. 4-hydroxy-5-phenyltetrahydro-1,3-oxazin-2-one:NAD+ oxidoreductase (rxn11838_c0), EC 1.1.1.1
   NAD + 4-Hydroxy-5-phenyltetrahydro-1,3-oxazin-2-one ⇌ H+ + NADH + 5-Phenyl-1,3-oxazinane-2,4-dione  (cytosol)
   KEGG R08310; MetaNetX MNXR111862

17. trans-3-Chloro-2-propene-1-ol:NAD+ oxidoreductase (rxn14054_c0), EC 1.1.1.1
   NAD + trans-3-Chloro-2-propene-1-ol ⇌ H+ + NADH + 3-Chloroallyl aldehyde  (cytosol)
   KEGG R05233; MetaNetX MNXR109409

18. cis-3-Chloro-2-propene-1-ol:NAD+ oxidoreductase (rxn14089_c0), EC 1.1.1.1
   NAD + cis-3-Chloro-2-propene-1-ol ⇌ H+ + NADH + cis-3-Chloroallyl aldehyde  (cytosol)
   KEGG R05234; MetaNetX MNXR109410